Path2Models BMID000000142691: Toluene degradation
Organism: Synechococcus sp. (strain ATCC 27167 / PCC 6312)
2 reactions and 1 gene.
The model assigns no subsystems; reactions are grouped by the KEGG pathway of their KEGG reaction, so a group may be only a fragment of its pathway. Arrows are two-way because the pipeline did not curate directions.

1. dienelactone hydrolase, EC 3.1.1.45
   H2O + 3-Chloro-2-methyldienelactone ⇌ H(+) + 3-chloro-2-methyl-maleylacetate  (intracellular)
   Genes: Syn6312_3667

2. dienelactone hydrolase, EC 3.1.1.-, 3.1.1.45
   H2O + 2-chloro-5-methyl-dienelactone ⇌ H(+) + 2-chloro-5-methyl-maleylacetate  (intracellular)
   Genes: Syn6312_3667